Pathway: Metabolic pathways - Pseudomonas chlororaphis PA23 (part 9 of 11)
KEGG pathway pch01100
Organism: Pseudomonas chlororaphis PA23 (Prokaryotes > Bacteria > other Gammaproteobacteria > Pseudomonas)
The steps and any description are KEGG's general ones. This genome's genes are matched to them by orthology.

Further reactions
Sulfite <=> Hydrogen sulfide. Sulfite + 3 NADH + 3 H+ <=> Hydrogen sulfide + 3 NAD+ + 3 H2O (R10146). Catalysed by anaerobic sulfite reductase subunit B: EY04_14760.
Dimethyl sulfone <=> Methanesulfonic acid. Dimethyl sulfone + 2 Reduced FMN + 2 Oxygen <=> Methanesulfonic acid + Formaldehyde + 2 FMN + 2 H2O (R10203, EC 1.14.14.35). Catalysed by dimethylsulfone monooxygenase: EY04_16535.
Methanesulfonic acid <=> Sulfite. Methanesulfonic acid + Reduced FMN + Oxygen <=> FMN + Sulfite + H2O + Formaldehyde (R10206, EC 1.14.14.34, 1.14.14.5). Catalysed by FMN reductase: EY04_21100, EY04_30985; alkanesulfonate monooxygenase: EY04_15415, EY04_21105, EY04_30995.
L-Methionine <=> L-Methionine S-oxide. L-Methionine + Thioredoxin disulfide + H2O <=> L-Methionine S-oxide + Thioredoxin (R02025, EC 1.8.4.14). Catalysed by L-methionine (R)-S-oxide reductase: EY04_21435.
Cob(I)yrinate a,c diamide <=> Adenosyl cobyrinate a,c diamide. Cob(I)yrinate a,c diamide + ATP <=> Adenosyl cobyrinate a,c diamide + Triphosphate (R05220, EC 2.5.1.17). Catalysed by cob(I)alamin adenosyltransferase: EY04_24340; cob(I)alamin adenosyltransferase: EY04_22490.
1-(5'-Phosphoribosyl)-5-amino-4-imidazolecarboxamide <=> 5-Amino-4-imidazolecarboxyamide. 1-(5'-Phosphoribosyl)-5-amino-4-imidazolecarboxamide + Diphosphate <=> 5-Amino-4-imidazolecarboxyamide + 5-Phospho-alpha-D-ribose 1-diphosphate (R04378, EC 2.4.2.7). Catalysed by adenine phosphoribosyltransferase: EY04_09180.
Hypoxanthine <=> Adenine. Adenine + H2O <=> Hypoxanthine + Ammonia (R01244, EC 3.5.4.2). Catalysed by adenine deaminase: EY04_02905.
IMP <=> Hypoxanthine. IMP + Diphosphate <=> Hypoxanthine + 5-Phospho-alpha-D-ribose 1-diphosphate (R01132, EC 2.4.2.8). Catalysed by hypoxanthine phosphoribosyltransferase: EY04_26030.
Dimethylallyl diphosphate <=> tRNA containing 6-isopentenyladenosine. Dimethylallyl diphosphate + tRNA adenine <=> Diphosphate + tRNA containing 6-isopentenyladenosine (R01122, EC 2.5.1.75). Catalysed by tRNA dimethylallyltransferase: miaA (EY04_02160).
3-Methyl-2-oxobutanoic acid <=> L-Valine. L-Valine + Pyruvate <=> 3-Methyl-2-oxobutanoic acid + L-Alanine (R01215, EC 2.6.1.66). Catalysed by alanine-synthesizing transaminase: EY04_21465.
3-Methyl-2-oxobutanoic acid <=> L-Valine. L-Valine + H2O + NAD+ <=> 3-Methyl-2-oxobutanoic acid + Ammonia + NADH + H+ (R01434, EC 1.4.1.9). Catalysed by leucine dehydrogenase: EY04_04270.
3-Methyl-2-oxobutanoic acid <=> [Dihydrolipoyllysine-residue (2-methylpropanoyl)transferase] S-(2-methylpropanoyl)dihydrolipoyllysine. 3-Methyl-2-oxobutanoic acid + Enzyme N6-(lipoyl)lysine <=> [Dihydrolipoyllysine-residue (2-methylpropanoyl)transferase] S-(2-methylpropanoyl)dihydrolipoyllysine + CO2 (R01701, EC 1.2.4.4). Catalysed by 2-oxoisovalerate dehydrogenase E1 component subunit alpha: EY04_04275, EY04_11470; 2-oxoisovalerate dehydrogenase E1 component subunit beta: EY04_04280, EY04_11465.
2-Oxobutanoate <=> 2-(alpha-Hydroxypropyl)thiamine diphosphate. 2-Oxobutanoate + Thiamin diphosphate <=> 2-(alpha-Hydroxypropyl)thiamine diphosphate + CO2 (R10996, EC 1.2.4.4). Catalysed by 2-oxoisovalerate dehydrogenase E1 component subunit alpha: EY04_04275, EY04_11470; 2-oxoisovalerate dehydrogenase E1 component subunit beta: EY04_04280, EY04_11465.
2-(alpha-Hydroxypropyl)thiamine diphosphate <=> Enzyme N6-(S-propyldihydrolipoyl)lysine. 2-(alpha-Hydroxypropyl)thiamine diphosphate + Enzyme N6-(lipoyl)lysine <=> Enzyme N6-(S-propyldihydrolipoyl)lysine + Thiamin diphosphate (R10997, EC 1.2.4.4). Catalysed by 2-oxoisovalerate dehydrogenase E1 component subunit alpha: EY04_04275, EY04_11470; 2-oxoisovalerate dehydrogenase E1 component subunit beta: EY04_04280, EY04_11465.
(S)-3-Methyl-2-oxopentanoic acid <=> L-Isoleucine. L-Isoleucine + NAD+ + H2O <=> (S)-3-Methyl-2-oxopentanoic acid + Ammonia + NADH + H+ (R02196, EC 1.4.1.9). Catalysed by leucine dehydrogenase: EY04_04270.
(S)-3-Methyl-2-oxopentanoic acid <=> [Dihydrolipoyllysine-residue (2-methylpropanoyl)transferase] S-(2-methylbutanoyl)dihydrolipoyllysine. (S)-3-Methyl-2-oxopentanoic acid + Enzyme N6-(lipoyl)lysine <=> [Dihydrolipoyllysine-residue (2-methylpropanoyl)transferase] S-(2-methylbutanoyl)dihydrolipoyllysine + CO2 (R04225, EC 1.2.4.4). Catalysed by 2-oxoisovalerate dehydrogenase E1 component subunit alpha: EY04_04275, EY04_11470; 2-oxoisovalerate dehydrogenase E1 component subunit beta: EY04_04280, EY04_11465.
(S)-2-Methylbutanoyl-CoA <=> [Dihydrolipoyllysine-residue (2-methylpropanoyl)transferase] S-(2-methylbutanoyl)dihydrolipoyllysine. (S)-2-Methylbutanoyl-CoA + Enzyme N6-(dihydrolipoyl)lysine <=> CoA + [Dihydrolipoyllysine-residue (2-methylpropanoyl)transferase] S-(2-methylbutanoyl)dihydrolipoyllysine (R03174, EC 2.3.1.168). Catalysed by 2-oxoisovalerate dehydrogenase E2 component (dihydrolipoyl transacylase): EY04_04285, EY04_11460.
D-Fructose <=> D-Fructose 6-phosphate. ATP + D-Fructose <=> ADP + D-Fructose 6-phosphate (R00760, EC 2.7.1.4). Catalysed by fructokinase: EY04_14270.
D-Fructose 1-phosphate <=> Glycerone phosphate. D-Fructose 1-phosphate <=> Glycerone phosphate + D-Glyceraldehyde (R02568, EC 4.1.2.13). Catalysed by fructose-bisphosphate aldolase, class II: EY04_31720.
D-Fructose 1-phosphate <=> D-Fructose 1,6-bisphosphate. ATP + D-Fructose 1-phosphate <=> ADP + D-Fructose 1,6-bisphosphate (R13203, EC 2.7.1.56). Catalysed by 1-phosphofructokinase: EY04_03655.
D-Fructose <=> D-Fructose 1-phosphate. Protein N(pi)-phospho-L-histidine + D-Fructose <=> Protein histidine + D-Fructose 1-phosphate (R03232, EC 2.7.1.202). Catalysed by fructose PTS system EIIBC or EIIC component: EY04_03660.
alpha-D-Glucose <=> beta-D-Glucose (R01602, EC 5.1.3.3). Catalysed by aldose 1-epimerase: EY04_23640.
beta-D-Glucose <=> beta-D-Glucose 6-phosphate. ATP + beta-D-Glucose <=> ADP + beta-D-Glucose 6-phosphate (R01600, EC 2.7.1.2). Catalysed by glucokinase: EY04_23425.
CTP <=> CMP. CTP + H2O <=> CMP + Diphosphate (R00515, EC 3.6.1.9, 3.6.1.-). Catalysed by nucleoside triphosphate diphosphatase: EY04_22560; nucleoside triphosphate pyrophosphatase: EY04_03905.
CMP <=> Cytosine. CMP + H2O <=> Cytosine + D-Ribose 5-phosphate (R00510, EC 3.2.2.10). Catalysed by pyrimidine/purine-5'-nucleotide nucleosidase: EY04_11200.
CMP <=> Cytidine. CMP + H2O <=> Cytidine + Orthophosphate (R00511, EC 3.1.3.5). Catalysed by 5'-nucleotidase: EY04_21575; 5'/3'-nucleotidase: EY04_05355, EY04_20575.
Uracil <=> Cytosine. Cytosine + H2O <=> Uracil + Ammonia (R00974, EC 3.5.4.1). Catalysed by cytosine/creatinine deaminase: EY04_20135.
Cytidine <=> Cytosine. Cytidine + Orthophosphate <=> Cytosine + alpha-D-Ribose 1-phosphate (R02296, EC 2.4.2.2). Catalysed by purine/pyrimidine-nucleoside phosphorylase: EY04_21295.
CDP <=> CMP. ATP + CMP <=> ADP + CDP (R00512, EC 2.7.4.25). Catalysed by CMP/dCMP kinase: EY04_21865.
dCTP <=> dUTP. dCTP + H2O <=> dUTP + Ammonia (R02325, EC 3.5.4.13). Catalysed by dCTP deaminase: dcd (EY04_05755).
dUDP <=> dUMP. ATP + dUMP <=> ADP + dUDP (R02098, EC 2.7.4.9). Catalysed by dTMP kinase: EY04_08600.
dUTP <=> UTP. UTP + Formate <=> dUTP + CO2 + H2O (R11635, EC 1.1.98.6). Catalysed by ribonucleoside-triphosphate reductase (formate): EY04_17630.
CTP <=> dCTP. CTP + Formate <=> dCTP + CO2 + H2O (R11636, EC 1.1.98.6). Catalysed by ribonucleoside-triphosphate reductase (formate): EY04_17630.
L-Pipecolate <=> Delta1-Piperideine-2-carboxylate. L-Pipecolate + NAD+ <=> Delta1-Piperideine-2-carboxylate + NADH + H+ (R02201, EC 1.5.1.1). Catalysed by 1-piperideine-2-carboxylate/1-pyrroline-2-carboxylate reductase [NAD(P)H]: EY04_18125.
L-Serine <=> D-Serine (R00589, EC 5.1.1.10). Catalysed by amino-acid racemase: EY04_13445.
D-Serine <=> Pyruvate. D-Serine <=> Pyruvate + Ammonia (R00221, EC 4.3.1.18). Catalysed by D-serine dehydratase: EY04_11015.
L-Serine <=> Dehydroalanine. L-Serine <=> Dehydroalanine + H2O (R00590, EC 4.3.1.17). Catalysed by L-serine dehydratase: EY04_04310, EY04_23530, EY04_31820; L-serine/L-threonine ammonia-lyase: EY04_12820.
L-Serine <=> L-Cysteine. L-Serine + Hydrogen sulfide <=> L-Cysteine + H2O (R00891, EC 4.2.1.22). Catalysed by cystathionine beta-synthase: EY04_08225.
L-Serine <=> 5,10-Methylenetetrahydromethanopterin. L-Serine + 5,6,7,8-Tetrahydromethanopterin <=> 5,10-Methylenetetrahydromethanopterin + Glycine + H2O (R09099, EC 2.1.2.1). Catalysed by glycine hydroxymethyltransferase: glyA.
D-Glycerate <=> 2-Hydroxy-3-oxopropanoate. D-Glycerate + NAD+ <=> 2-Hydroxy-3-oxopropanoate + NADH + H+ (R01745, EC 1.1.1.60). Catalysed by 2-hydroxy-3-oxopropionate reductase: EY04_08000.
D-Glycerate <=> 2-Hydroxy-3-oxopropanoate. D-Glycerate + NADP+ <=> 2-Hydroxy-3-oxopropanoate + NADPH + H+ (R01747, EC 1.1.1.60). Catalysed by 2-hydroxy-3-oxopropionate reductase: EY04_08000.
Chitin <=> N-Acetyl-D-glucosamine. Chitin + H2O <=> N-Acetyl-D-glucosamine + Chitin (R01206, EC 3.2.1.14). Catalysed by chitinase: EY04_09860, EY04_16355.
N-Acetyl-D-glucosamine <=> N-Acetyl-alpha-D-glucosamine 1-phosphate. N-Acetyl-D-glucosamine + ATP <=> N-Acetyl-alpha-D-glucosamine 1-phosphate + ADP (R08968, EC 2.7.1.162, 2.7.1.-). Catalysed by N-acetylmuramate 1-kinase: EY04_32365.
Chitin <=> Chitobiose. Chitin + H2O <=> Chitobiose + Chitin (R02334, EC 3.2.1.14). Catalysed by chitinase: EY04_09860, EY04_16355.
Chitobiose <=> N-Acetyl-D-glucosamine. Chitobiose + H2O <=> 2 N-Acetyl-D-glucosamine (R00022, EC 3.2.1.52). Catalysed by beta-N-acetylhexosaminidase: EY04_09395.
Uroporphyrinogen I <=> Coproporphyrinogen I. Uroporphyrinogen I <=> Coproporphyrinogen I + 4 CO2 (R04972, EC 4.1.1.37). Catalysed by uroporphyrinogen decarboxylase: hemE.
Protoporphyrin <=> Magnesium protoporphyrin. ATP + Protoporphyrin + Magnesium cation + H2O <=> ADP + Orthophosphate + Magnesium protoporphyrin + 2 H+ (R03877, EC 6.6.1.1). Catalysed by magnesium chelatase subunit I: EY04_18815.
Heme <=> Heme O. Heme + H2O + trans,trans-Farnesyl diphosphate <=> Heme O + Diphosphate (R07411, EC 2.5.1.141). Catalysed by heme o synthase: EY04_25520, EY04_29145.
Heme O <=> Heme A. Heme O + H2O + 2 Acceptor <=> Heme A + 2 Reduced acceptor (R07412, EC 1.17.99.9). Catalysed by heme a synthase: EY04_29150.
L-Proline <=> 1-Pyrroline-2-carboxylate. L-Proline + NAD+ <=> 1-Pyrroline-2-carboxylate + NADH + H+ (R01246, EC 1.5.1.1). Catalysed by 1-piperideine-2-carboxylate/1-pyrroline-2-carboxylate reductase [NAD(P)H]: EY04_18125.
L-Proline <=> 1-Pyrroline-2-carboxylate. L-Proline + NADP+ <=> 1-Pyrroline-2-carboxylate + NADPH + H+ (R01249, EC 1.5.1.1). Catalysed by 1-piperideine-2-carboxylate/1-pyrroline-2-carboxylate reductase [NAD(P)H]: EY04_18125.
Hydroxyproline <=> L-1-Pyrroline-3-hydroxy-5-carboxylate. Hydroxyproline + NAD+ <=> L-1-Pyrroline-3-hydroxy-5-carboxylate + NADH + H+ (R03291, EC 1.5.1.2). Catalysed by pyrroline-5-carboxylate reductase: EY04_31425.
Hydroxyproline <=> L-1-Pyrroline-3-hydroxy-5-carboxylate. Hydroxyproline + NADP+ <=> L-1-Pyrroline-3-hydroxy-5-carboxylate + NADPH + H+ (R03293, EC 1.5.1.2). Catalysed by pyrroline-5-carboxylate reductase: EY04_31425.
L-Proline <=> D-Proline (R01255, EC 5.1.1.4). Catalysed by proline racemase: EY04_18130.
alpha-D-Ribose 1-phosphate <=> D-Ribose 5-phosphate (R01057, EC 5.4.2.2). Catalysed by phosphoglucomutase: EY04_16230; phosphomannomutase / phosphoglucomutase: EY04_30355.
UMP <=> UTP. UTP + H2O <=> UMP + Diphosphate (R00662, EC 3.6.1.9, 3.6.1.-). Catalysed by nucleoside triphosphate diphosphatase: EY04_22560; nucleoside triphosphate pyrophosphatase: EY04_03905; UTP pyrophosphatase: EY04_31735.
UMP <=> Uridine. UMP + H2O <=> Uridine + Orthophosphate (R00963, EC 3.1.3.5). Catalysed by 5'-nucleotidase: EY04_21575; 5'/3'-nucleotidase: EY04_05355, EY04_20575.
UMP <=> Uracil. UMP + Diphosphate <=> Uracil + 5-Phospho-alpha-D-ribose 1-diphosphate (R00966, EC 2.4.2.9). Catalysed by uracil phosphoribosyltransferase: upp (EY04_26035); pyrimidine operon attenuation protein / uracil phosphoribosyltransferase: EY04_31460.
UMP <=> Uracil. UMP + H2O <=> Uracil + D-Ribose 5-phosphate (R12955, EC 3.2.2.10). Catalysed by pyrimidine/purine-5'-nucleotide nucleosidase: EY04_11200.
Riboflavin <=> FMN. FMN + H2O <=> Riboflavin + Orthophosphate (R00548, EC 3.1.3.102, 3.1.3.2). Catalysed by acid phosphatase (class A): EY04_01040, EY04_22960; FMN hydrolase / 5-amino-6-(5-phospho-D-ribitylamino)uracil phosphatase: EY04_30580.
Thiamin diphosphate <=> Thiamin monophosphate. Thiamin diphosphate + H2O <=> Thiamin monophosphate + Orthophosphate (R00615, EC 3.6.1.-). Catalysed by ribosome biogenesis GTPase / thiamine phosphate phosphatase: EY04_02120.
Thiamin diphosphate <=> Thiamin triphosphate. Thiamin diphosphate + ADP <=> Thiamin triphosphate + AMP (R11319, EC 2.7.4.3). Catalysed by adenylate kinase: EY04_05075.
1-Phosphatidyl-D-myo-inositol <=> Inositol 1-phosphate. 1-Phosphatidyl-D-myo-inositol + H2O <=> Inositol 1-phosphate + 1,2-Diacyl-sn-glycerol (R03332, EC 3.1.4.3). Catalysed by phospholipase C: EY04_15745.
Inositol 1-phosphate <=> myo-Inositol. Inositol 1-phosphate + H2O <=> myo-Inositol + Orthophosphate (R01185, EC 3.1.3.25). Catalysed by myo-inositol-1(or 4)-monophosphatase: EY04_25295.
myo-Inositol <=> 2,4,6/3,5-Pentahydroxycyclohexanone. myo-Inositol + NAD+ <=> 2,4,6/3,5-Pentahydroxycyclohexanone + NADH + H+ (R01183, EC 1.1.1.18). Catalysed by myo-inositol 2-dehydrogenase / D-chiro-inositol 1-dehydrogenase: EY04_11810.
2,4,6/3,5-Pentahydroxycyclohexanone <=> 3D-3,5/4-Trihydroxycyclohexane-1,2-dione. 2,4,6/3,5-Pentahydroxycyclohexanone <=> 3D-3,5/4-Trihydroxycyclohexane-1,2-dione + H2O (R02782, EC 4.2.1.44). Catalysed by inosose dehydratase: EY04_11785.
3D-3,5/4-Trihydroxycyclohexane-1,2-dione <=> 5-Deoxy-D-glucuronate. 3D-3,5/4-Trihydroxycyclohexane-1,2-dione + H2O <=> 5-Deoxy-D-glucuronate (R08603, EC 3.7.1.22). Catalysed by 3D-(3,5/4)-trihydroxycyclohexane-1,2-dione acylhydrolase (decyclizing): EY04_11805.
5-Deoxy-D-glucuronate <=> 2-Deoxy-5-keto-D-gluconic acid (R08503, EC 5.3.1.30). Catalysed by 5-deoxy-glucuronate isomerase: EY04_11790.
Triacylated phosphatidyl-myo-inositol dimannoside <=> Triacylated phosphatidyl-myo-inositol trimannoside. GDP-D-mannose + Triacylated phosphatidyl-myo-inositol dimannoside <=> GDP + Triacylated phosphatidyl-myo-inositol trimannoside (R11994, EC 2.4.1.-). Catalysed by alpha-1,6-mannosyltransferase: EY04_24380.
Menaquinone <=> Menaquinol. Menaquinone + H+ + NADH <=> Menaquinol + NAD+ (R02964, EC 1.6.5.2). Catalysed by NAD(P)H dehydrogenase (quinone): EY04_11190, EY04_17540; NAD(P)H dehydrogenase (quinone): EY04_01030, EY04_18380, EY04_22620.
4-Hydroxybenzoate <=> 3,4-Dihydroxybenzoate. 4-Hydroxybenzoate + Oxygen + NADPH + H+ <=> 3,4-Dihydroxybenzoate + NADP+ + H2O (R01298, EC 1.14.13.2). Catalysed by p-hydroxybenzoate 3-monooxygenase: EY04_24560.
2-Polyprenyl-6-methoxyphenol <=> 2-Polyprenyl-6-methoxy-1,4-benzoquinone. 2-Polyprenyl-6-methoxyphenol + Oxygen <=> 2-Polyprenyl-6-methoxy-1,4-benzoquinone + H2O (R08773, EC 1.14.13.-). Catalysed by 2-octaprenyl-6-methoxyphenol hydroxylase: EY04_30885.
2-Polyprenyl-6-methoxy-1,4-benzoquinone <=> 2-Polyprenyl-3-methyl-6-methoxy-1,4-benzoquinone. 2-Polyprenyl-6-methoxy-1,4-benzoquinone + S-Adenosyl-L-methionine <=> 2-Polyprenyl-3-methyl-6-methoxy-1,4-benzoquinone + S-Adenosyl-L-homocysteine (R08774). Catalysed by demethylmenaquinone methyltransferase / 2-methoxy-6-polyprenyl-1,4-benzoquinol methylase: ubiE.
2-Polyprenyl-3-methyl-6-methoxy-1,4-benzoquinone <=> 2-Polyprenyl-3-methyl-5-hydroxy-6-methoxy-1,4-benzoquinone. 2-Polyprenyl-3-methyl-6-methoxy-1,4-benzoquinone + Reduced acceptor + Oxygen <=> 2-Polyprenyl-3-methyl-5-hydroxy-6-methoxy-1,4-benzoquinone + Acceptor + H2O (R08775, EC 1.14.13.-). Catalysed by 3-demethoxyubiquinol 3-hydroxylase: EY04_32470.
Links Ubiquinol and Ubiquinone. 2 Ubiquinol + Oxygen + 4 H+ <=> 2 Ubiquinone + 2 H2O + 4 H+ (R11325, EC 7.1.1.7). Catalysed by cytochrome bd ubiquinol oxidase subunit I: EY04_19200, EY04_27250; cytochrome bd ubiquinol oxidase subunit II: EY04_19205, EY04_27245.
Links Ubiquinol and Ubiquinone. 2 Ubiquinol + Oxygen + 8 H+ <=> 2 Ubiquinone + 2 H2O + 8 H+ (R11335, EC 7.1.1.3). Catalysed by cytochrome o ubiquinol oxidase subunit II: EY04_25540; cytochrome o ubiquinol oxidase subunit I: EY04_25535.
Carboxynorspermidine <=> Norspermidine. Carboxynorspermidine <=> Norspermidine + CO2 (R09082, EC 4.1.1.96). Catalysed by carboxynorspermidine decarboxylase: EY04_10510.
meso-2,6-Diaminoheptanedioate <=> UDP-N-acetylmuramoyl-L-alanyl-gamma-D-glutamyl-meso-2,6-diaminopimelate. ATP + UDP-N-acetylmuramoyl-L-alanyl-D-glutamate + meso-2,6-Diaminoheptanedioate <=> ADP + Orthophosphate + UDP-N-acetylmuramoyl-L-alanyl-gamma-D-glutamyl-meso-2,6-diaminopimelate (R02788, EC 6.3.2.13). Catalysed by UDP-N-acetylmuramoyl-L-alanyl-D-glutamate--2,6-diaminopimelate ligase: EY04_25680.
UDP-N-acetylmuramoyl-L-alanyl-gamma-D-glutamyl-meso-2,6-diaminopimelate <=> UDP-N-acetylmuramoyl-L-alanyl-D-glutamyl-6-carboxy-L-lysyl-D-alanyl-D-alanine. ATP + UDP-N-acetylmuramoyl-L-alanyl-gamma-D-glutamyl-meso-2,6-diaminopimelate + D-Alanyl-D-alanine <=> ADP + Orthophosphate + UDP-N-acetylmuramoyl-L-alanyl-D-glutamyl-6-carboxy-L-lysyl-D-alanyl-D-alanine (R04617, EC 6.3.2.10). Catalysed by UDP-N-acetylmuramoyl-tripeptide--D-alanyl-D-alanine ligase: EY04_25675.
UDP-N-acetylmuramoyl-L-alanyl-D-glutamyl-6-carboxy-L-lysyl-D-alanyl-D-alanine <=> Undecaprenyl-diphospho-N-acetylmuramoyl-L-alanyl-D-glutamyl-meso-2,6-diaminopimeloyl-D-alanyl-D-alanine. UDP-N-acetylmuramoyl-L-alanyl-D-glutamyl-6-carboxy-L-lysyl-D-alanyl-D-alanine + di-trans,poly-cis-Undecaprenyl phosphate <=> UMP + Undecaprenyl-diphospho-N-acetylmuramoyl-L-alanyl-D-glutamyl-meso-2,6-diaminopimeloyl-D-alanyl-D-alanine (R05630, EC 2.7.8.13). Catalysed by phospho-N-acetylmuramoyl-pentapeptide-transferase: EY04_25670.
Undecaprenyl-diphospho-N-acetylmuramoyl-L-alanyl-D-glutamyl-meso-2,6-diaminopimeloyl-D-alanyl-D-alanine <=> Undecaprenyl-diphospho-N-acetylmuramoyl-(N-acetylglucosamine)-L-alanyl-D-glutamyl-meso-2,6-diaminopimeloyl-D-alanyl-D-alanine. Undecaprenyl-diphospho-N-acetylmuramoyl-L-alanyl-D-glutamyl-meso-2,6-diaminopimeloyl-D-alanyl-D-alanine + UDP-N-acetyl-alpha-D-glucosamine <=> Undecaprenyl-diphospho-N-acetylmuramoyl-(N-acetylglucosamine)-L-alanyl-D-glutamyl-meso-2,6-diaminopimeloyl-D-alanyl-D-alanine + UDP (R05032, EC 2.4.1.227). Catalysed by UDP-N-acetylglucosamine--N-acetylmuramyl-(pentapeptide) pyrophosphoryl-undecaprenol N-acetylglucosamine transferase: murG (EY04_25655).
UDP-glucose <=> D-Glucose 1-phosphate. UDP-glucose + H2O <=> UMP + D-Glucose 1-phosphate (R00287, EC 3.6.1.9). Catalysed by nucleoside triphosphate diphosphatase: EY04_22560.
D-Glucose <=> Sucrose. D-Glucose + Levan <=> Sucrose + Levan (R05140, EC 2.4.1.10). Catalysed by levansucrase: EY04_25410.
alpha,alpha'-Trehalose 6-phosphate <=> D-Glucose. H2O + alpha,alpha'-Trehalose 6-phosphate <=> D-Glucose + D-Glucose 6-phosphate (R00837, EC 3.2.1.93). Catalysed by trehalose-6-phosphate hydrolase: EY04_25120.
Cellobiose <=> D-Glucose. Cellobiose + H2O <=> 2 D-Glucose (R00306, EC 3.2.1.21). Catalysed by beta-glucosidase: EY04_06195.
Cellodextrin <=> Cellobiose. Cellodextrin + (n-2) H2O <=> (n-2) D-Glucose + Cellobiose (R02887, EC 3.2.1.21). Catalysed by beta-glucosidase: EY04_06195.
beta-D-Glucoside <=> D-Glucose. beta-D-Glucoside + H2O <=> D-Glucose + ROH (R03527, EC 3.2.1.21). Catalysed by beta-glucosidase: EY04_06195.
D-Glucuronolactone <=> D-Glucarate. D-Glucuronolactone + NAD+ + 2 H2O <=> D-Glucarate + NADH + H+ (R02957, EC 1.2.1.3). Catalysed by aldehyde dehydrogenase (NAD+): EY04_12280, EY04_15915.
D-Glucarate <=> 5-Dehydro-4-deoxy-D-glucarate. D-Glucarate <=> 5-Dehydro-4-deoxy-D-glucarate + H2O (R02752, EC 4.2.1.40). Catalysed by glucarate dehydratase: gudD (EY04_20145).
5-Dehydro-4-deoxy-D-glucarate <=> 2,5-Dioxopentanoate. 5-Dehydro-4-deoxy-D-glucarate <=> 2,5-Dioxopentanoate + H2O + CO2 (R02279, EC 4.2.1.41). Catalysed by 5-dehydro-4-deoxyglucarate dehydratase: EY04_03835.
2,5-Dioxopentanoate <=> 2-Oxoglutarate. 2,5-Dioxopentanoate + NAD+ + H2O <=> 2-Oxoglutarate + NADH + H+ (R11768, EC 1.2.1.-). Catalysed by alpha-ketoglutaric semialdehyde dehydrogenase: EY04_03840.
D-Glucarate <=> 2-Dehydro-3-deoxy-D-glucarate. D-Glucarate <=> 2-Dehydro-3-deoxy-D-glucarate + H2O (R08056, EC 4.2.1.40). Catalysed by glucarate dehydratase: gudD.
L-Arabinonate <=> 2-Dehydro-3-deoxy-L-arabinonate. L-Arabinonate <=> 2-Dehydro-3-deoxy-L-arabinonate + H2O (R02522, EC 4.2.1.25). Catalysed by L-arabonate dehydrase: EY04_23680.
O-Succinyl-L-homoserine <=> L-Homocysteine. O-Succinyl-L-homoserine + Hydrogen sulfide <=> L-Homocysteine + Succinate (R01288, EC 2.5.1.-). Catalysed by O-succinylhomoserine sulfhydrylase: EY04_09755.
Toluate <=> cis-1,2-Dihydroxy-4-methylcyclohexa-3,5-diene-1-carboxylate. Toluate + Oxygen + NADPH + H+ <=> cis-1,2-Dihydroxy-4-methylcyclohexa-3,5-diene-1-carboxylate + NADP+ (R05291, EC 1.14.12.-). Catalysed by benzoate/toluate 1,2-dioxygenase subunit alpha: EY04_20410; benzoate/toluate 1,2-dioxygenase subunit beta: EY04_20405; benzoate/toluate 1,2-dioxygenase reductase component: EY04_20400.
cis-1,2-Dihydroxy-4-methylcyclohexa-3,5-diene-1-carboxylate <=> 4-Methylcatechol. cis-1,2-Dihydroxy-4-methylcyclohexa-3,5-diene-1-carboxylate + NADP+ <=> 4-Methylcatechol + CO2 + NADPH + H+ (R05293, EC 1.3.1.67). Catalysed by dihydroxycyclohexadiene carboxylate dehydrogenase: benD.
Indole-3-acetaldehyde <=> Indole-3-acetate. Indole-3-acetaldehyde + NAD+ + H2O <=> Indole-3-acetate + NADH + H+ (R02678, EC 1.2.1.3). Catalysed by aldehyde dehydrogenase (NAD+): EY04_12280, EY04_15915.
L-Tryptophan <=> (Indol-3-yl)acetamide. L-Tryptophan + Oxygen <=> (Indol-3-yl)acetamide + CO2 + H2O (R00679, EC 1.13.12.3). Catalysed by tryptophan 2-monooxygenase: EY04_07115.
(Indol-3-yl)acetamide <=> Indole-3-acetate. (Indol-3-yl)acetamide + H2O <=> Indole-3-acetate + Ammonia (R03096, EC 3.5.1.4, 3.5.1.-). Catalysed by amidase: EY04_06175, EY04_20570, EY04_25485; indoleacetamide hydrolase: EY04_07110.
3-Indoleacetonitrile <=> Indole-3-acetate. 3-Indoleacetonitrile + 2 H2O <=> Indole-3-acetate + Ammonia (R03093, EC 3.5.5.1). Catalysed by nitrilase: EY04_13750.
4-Hydroxybenzoyl-CoA <=> 4-Hydroxybenzoate. 4-Hydroxybenzoyl-CoA + H2O <=> 4-Hydroxybenzoate + CoA (R01301, EC 3.1.2.23). Catalysed by 4-hydroxybenzoyl-CoA thioesterase: EY04_24260.
Phenylacetyl-CoA <=> Phenylacetic acid. Phenylacetyl-CoA + H2O <=> Phenylacetic acid + CoA (R09840, EC 3.1.2.-). Catalysed by acyl-CoA thioesterase: EY04_13930.
3,4-Dihydroxyphenylacetaldehyde <=> 3,4-Dihydroxyphenylacetate. 3,4-Dihydroxyphenylacetaldehyde + NAD+ + H2O <=> 3,4-Dihydroxyphenylacetate + NADH + H+ (R03300, EC 1.2.1.39). Catalysed by phenylacetaldehyde dehydrogenase: EY04_16160, EY04_20920.
L-Formylkynurenine <=> Formylanthranilate. L-Formylkynurenine + H2O <=> Formylanthranilate + L-Alanine (R03936, EC 3.7.1.3). Catalysed by kynureninase: EY04_03180.
Formylanthranilate <=> Anthranilate. Formylanthranilate + H2O <=> Formate + Anthranilate (R00988, EC 3.5.1.9). Catalysed by arylformamidase: EY04_03140.
Anthranilate <=> L-Kynurenine. L-Kynurenine + H2O <=> Anthranilate + L-Alanine (R00987, EC 3.7.1.3). Catalysed by kynureninase: EY04_03180.
3-Hydroxyanthranilate <=> Cinnavalininate. 2 3-Hydroxyanthranilate + 4 Oxygen <=> Cinnavalininate + 2 Superoxide + 2 Hydrogen peroxide + 2 H+ (R02670, EC 1.11.1.21, 1.11.1.6). Catalysed by catalase: EY04_19790, EY04_27220, EY04_28635; catalase-peroxidase: EY04_20520.
Nicotinate D-ribonucleotide <=> Nicotinate. Nicotinate D-ribonucleotide + Diphosphate + ADP + Orthophosphate <=> Nicotinate + 5-Phospho-alpha-D-ribose 1-diphosphate + ATP + H2O + H+ (R01724, EC 6.3.4.21). Catalysed by nicotinate phosphoribosyltransferase: EY04_02310.
Nicotinate <=> Nicotinamide. Nicotinamide + H2O <=> Nicotinate + Ammonia (R01268, EC 3.5.1.19). Catalysed by nicotinamidase/pyrazinamidase: EY04_16570.
Nicotinate D-ribonucleotide <=> Deamino-NAD+. Deamino-NAD+ + H2O <=> AMP + Nicotinate D-ribonucleotide (R03004, EC 3.6.1.22, 3.6.1.9). Catalysed by NAD+ diphosphatase: EY04_16550; nucleoside triphosphate diphosphatase: EY04_22560.
Nicotinate D-ribonucleotide <=> Nicotinate D-ribonucleoside. Nicotinate D-ribonucleotide + H2O <=> Nicotinate D-ribonucleoside + Orthophosphate (R03346, EC 3.1.3.5). Catalysed by 5'-nucleotidase: EY04_21575; 5'/3'-nucleotidase: EY04_05355, EY04_20575.
NAD+ <=> NADP+. ATP + NAD+ <=> ADP + NADP+ (R00104, EC 2.7.1.23). Catalysed by NAD+ kinase: ppnK (EY04_13060).
NAD+ <=> NADP+. NADPH + NAD+ <=> NADP+ + NADH (R00112, EC 1.6.1.1). Catalysed by NAD(P) transhydrogenase: EY04_09435.
NAD+ <=> NADP+. NADPH + NAD+ + H+ <=> NADP+ + NADH + H+ (R13176, EC 7.1.1.1). Catalysed by proton-translocating NAD(P)+ transhydrogenase subunit alpha: EY04_28915, EY04_28920; proton-translocating NAD(P)+ transhydrogenase subunit beta: EY04_28925.
dGDP <=> dGTP. dGTP + Pyruvate <=> dGDP + Phosphoenolpyruvate (R01858, EC 2.7.1.40). Catalysed by pyruvate kinase: EY04_07990, EY04_24455.
dGDP <=> dGMP. ATP + dGMP <=> ADP + dGDP (R02090, EC 2.7.4.8). Catalysed by guanylate kinase: EY04_30320.
dCDP <=> dCMP. ATP + dCMP <=> ADP + dCDP (R01665, EC 2.7.4.25). Catalysed by CMP/dCMP kinase: EY04_21865.
4-Methyl-2-oxopentanoate <=> L-Leucine. L-Leucine + H2O + NAD+ <=> 4-Methyl-2-oxopentanoate + Ammonia + NADH + H+ (R01088, EC 1.4.1.9). Catalysed by leucine dehydrogenase: EY04_04270.
Links Enzyme N6-(lipoyl)lysine + 4-Methyl-2-oxopentanoate and [Dihydrolipoyllysine-residue (2-methylpropanoyl)transferase] S-(3-methylbutanoyl)dihydrolipoyllysine. 4-Methyl-2-oxopentanoate + Enzyme N6-(lipoyl)lysine <=> [Dihydrolipoyllysine-residue (2-methylpropanoyl)transferase] S-(3-methylbutanoyl)dihydrolipoyllysine + CO2 (R01702, EC 1.2.4.4). Catalysed by 2-oxoisovalerate dehydrogenase E1 component subunit alpha: EY04_04275, EY04_11470; 2-oxoisovalerate dehydrogenase E1 component subunit beta: EY04_04280, EY04_11465.
GDP-mannose <=> GDP-D-mannuronate. GDP-mannose + H2O + 2 NAD+ <=> GDP-D-mannuronate + 2 NADH + 2 H+ (R00880, EC 1.1.1.132). Catalysed by GDP-mannose 6-dehydrogenase: EY04_04520.
GDP-D-mannuronate <=> (beta-D-Mannuronate)n. GDP-D-mannuronate + (beta-D-Mannuronate)n <=> (beta-D-Mannuronate)n + GDP (R08692, EC 2.4.1.33). Catalysed by mannuronan synthase: EY04_04515; mannuronan synthase: EY04_04510.
(beta-D-Mannuronate)n <=> (Alginate)n (R08693, EC 5.1.3.37). Catalysed by mannuronan 5-epimerase: EY04_04495.
(Alginate)n <=> Oligouronide with 4-deoxy-alpha-L-erythro-hex-4-enopyranuronosyl group (R03706, EC 4.2.2.3). Catalysed by poly(beta-D-mannuronate) lyase: algL (EY04_04485).
L-Alanine <=> D-Alanine (R00401, EC 5.1.1.1). Catalysed by alanine racemase: alr (EY04_30445).
(1R,6S)-1,6-Dihydroxycyclohexa-2,4-diene-1-carboxylate <=> Benzoate. Benzoate + NADPH + H+ + Oxygen <=> (1R,6S)-1,6-Dihydroxycyclohexa-2,4-diene-1-carboxylate + NADP+ (R05622, EC 1.14.12.10). Catalysed by benzoate/toluate 1,2-dioxygenase subunit alpha: EY04_20410; benzoate/toluate 1,2-dioxygenase subunit beta: EY04_20405; benzoate/toluate 1,2-dioxygenase reductase component: EY04_20400.
